iRS1597 (DanniD3/REI601M_lokaverkefni): Caprolactam degradation
Organism: Arabidopsis thaliana
3 reactions and 5 genes.
The model file names no subsystems; reactions are grouped by the subsystem or pathway that their identifiers have in BiGG, VMH, KEGG or MetaCyc, so a group may be only a fragment of its pathway.

reaction | equation | compartment | EC | gene rule | PMID
R06940[c] | H2O + N-Cyclohexylformamide => Formate + Cyclohexylamine | cytoplasm | - | ILR1 or ATCES1 or ILL1 | -
dicarboxylate acyl coa transferase (c6:0) | ATP + CoA + Adipate <=> H+ + AMP + Diphosphate + Adipyl-CoA | cytoplasm | - | OPCL1 | -
dicarboxylate acyl-coa dehydrogenase (c6:0) | FAD + Adipyl-CoA <=> FADH2 + 5-Carboxy-2-pentenoyl-CoA | cytoplasm | - | DET2 | -